# Sulfur relay system - Klebsiella pneumoniae subsp. pneumoniae ATCC 43816 KPPR1
KEGG pathway kpt04122
Organism: Klebsiella pneumoniae subsp. pneumoniae ATCC 43816 KPPR1 (Prokaryotes > Bacteria > Enterobacteria > Klebsiella)
Genes are placed on KEGG's reference pathway by orthology. The organism may not use every step.
Class: Genetic Information Processing > Folding, sorting and degradation

Interactions and regulation (reference wiring, genes placed by orthology):
Key: -> activation, -| inhibition, => induced expression, =| repressed expression, --- binding, -+- dissociation, ..> indirect effect, -/- lost interaction, ... state change.
iscS -> sseA
iscS -> VK055_3634 [tusA]
VK055_3634 [tusA] -> VK055_3744 [tusD]
VK055_3744 [tusD] -> tusC; tusE
tusE -> trmU (binding/association)
moaD --- moeB
moaD -> VK055_1717 [MOCS2B]
VK055_1245 [ynjE] is linked to iscS (relation type not given)
iscS -> moeB
dsrH -> tusC
iscS -> thiI
thiI --- thiF
thiS -> thiF

Genes:
iscS (VK055_4639): cysteine desulfurase IscS [K04487; EC 2.8.1.7]
sseA (VK055_4649): 3-mercaptopyruvate sulfurtransferase [K01011; EC 2.8.1.1, 2.8.1.2]
VK055_3634: sirA-like family protein [K04085; EC 2.8.1.-]
dsrH (VK055_3746): sulfur relay protein TusB/DsrH [K07237]
tusC (VK055_3745): sulfur relay protein TusC/DsrF [K07236]
VK055_3744: dsrE/DsrF-like family protein [K07235; EC 2.8.1.-]
tusE (VK055_1488): sulfur relay, TusE/DsrC/DsvC family protein [K11179; EC 2.8.1.-]
trmU (VK055_1321): tRNA (5-methylaminomethyl-2-thiouridylate)-methyltransferase [K00566; EC 2.8.1.13]
VK055_1717: molybdopterin synthase large subunit [K03635; EC 2.8.1.12]
moaA (VK055_1721): molybdenum cofactor biosynthesis protein A [K03639; EC 4.1.99.22]
moaD (VK055_1718): molybdopterin converting factor, subunit 1 [K03636]
VK055_1245: putative thiosulfate sulfur transferase [K21028; EC 2.8.1.11]
moeB (VK055_1668): molybdopterin synthase sulfurylase MoeB [K21029; EC 2.7.7.80]
moaC (VK055_1719): molybdenum cofactor biosynthesis protein C [K03637; EC 4.6.1.17]
mog (VK055_2565): molybdopterin adenylyltransferase [K03831; EC 2.7.7.75]
moaB (VK055_1720): molybdenum cofactor biosynthesis protein B [K03638; EC 2.7.7.75]
thiI (VK055_2179): tRNA sulfurtransferase ThiI [K03151; EC 2.8.1.4]
thiS (VK055_3101): thiamine biosynthesis protein ThiS [K03154]
thiF (VK055_3100): thiazole biosynthesis adenylyltransferase ThiF [K03148; EC 2.7.7.73]
